One subsystem of AGORA2 Aeromonas veronii AMC34, a genome-scale metabolic model of Aeromonas veronii AMC34, version 2.01: 17 reactions and 11 genes.

1. 8-amino-7-oxononanoate synthase, EC 2.3.1.47
   L-alanine + H+ + Pimeloyl-CoA ⇌ 8-Amino-7-oxononanoate + CO2 + CoA  (cytosol)
   MetaNetX MNXR733

2. adenosylmethionine-8-amino-7-oxononanoate transaminase, EC 2.6.1.62
   8-Amino-7-oxononanoate + S-Adenosyl-L-methionine ⇌ S-Adenosyl-4-methylthio-2-oxobutanoate + 7,8-Diaminononanoate  (cytosol)
   Genes: 1073383.3.2217.peg
   MetaNetX MNXR700

3. dethiobiotin synthase, EC 6.3.3.3
   ATP + CO2 + 7,8-Diaminononanoate → ADP + Dethiobiotin + 3 H+ + phosphate  (cytosol)
   Genes: 1073383.3.2221.peg
   MetaNetX MNXR1455

4. Biotin synthase, EC 2.8.1.6
   S-Adenosyl-L-methionine + Dethiobiotin + Sulfur → Biotin + 5-Deoxyadenosine + H+ + L-methionine  (cytosol)
   Genes: 1073383.3.2218.peg
   MetaNetX MNXR81823

5. Biotin-amide amidohydrolase
   Biotin amide + H2O ⇌ Biotin + Ammonium  (cytosol)
   Genes: HMPREF1168_RS11010 or WP_005341595.1 or HMPREF1168_RS01990

6. biotin-carboxyl-carrier-protein:carbon-dioxide ligase (ADP-forming)
   Holocarboxylase (biotin covalent bound to Lys residue of apoC) + ATP + Bicarbonate → ADP + Carboxybiotin-carboxyl-carrier protein + H+ + phosphate  (cytosol)
   Genes: (HMPREF1168_RS08290 and HMPREF1168_RS08295 and HMPREF1168_RS02700 and unknown gene) or WP_005342111.1

7. Biotinidase (Biotin), EC 3.5.1.12
   Biocytin + H2O → Biotin + L-lysine  (cytosol)
   Genes: HMPREF1168_RS11010 or HMPREF1168_RS01990 or WP_005341595.1
   MetaNetX MNXR96331

8. Malonyl-CoA methyltransferase BioC, EC 2.1.1.197
   S-Adenosyl-L-methionine + Malonyl-CoA → S-Adenosyl-L-homocysteine + Malonyl-CoA methyl ester  (cytosol)

9. Malonyl-CoA condensation catalyzed by FabH
   H+ + Malonyl-[acyl-carrier protein] + Malonyl-CoA methyl ester → 3-ketoglutaryl-ACP methyl ester + CO2 + CoA  (cytosol)

10. 3-ketoacyl-ACP-reductase (FabG)
   3-ketoglutaryl-ACP methyl ester + H+ + NADPH → 3-hydroxyglutaryl-ACP methyl ester + NADP+  (cytosol)

11. 3-hydroxyacyl-ACP-dehydratase (FabZ)
   3-hydroxyglutaryl-ACP methyl ester → Enoylglutaryl-ACP methyl ester + H2O  (cytosol)

12. Enoyl-ACP-reductase (FabI)
   Enoylglutaryl-ACP methyl ester + H+ + NADPH → Glutaryl-ACP methyl ester + NADP+  (cytosol)

13. Glutaryl-ACP condensation catalyzed by FabB or FabF
   Glutaryl-ACP methyl ester + H+ + Malonyl-[acyl-carrier protein] → 3-ketopimeloyl-ACP methyl ester + acyl carrier protein + CO2  (cytosol)

14. 3-ketoacyl-ACP-reductase (FabG)
   3-ketopimeloyl-ACP methyl ester + H+ + NADPH → 3-hydroxypimeloyl-ACP methyl ester + NADP+  (cytosol)

15. 3-hydroxyacyl-ACP-dehydratase (FabZ)
   3-hydroxypimeloyl-ACP methyl ester → Enoylpimeloyl-ACP methyl ester + H2O  (cytosol)

16. Enoyl-ACP-reductase (FabI)
   Enoylpimeloyl-ACP methyl ester + H+ + NADPH → NADP+ + Pimeloyl-ACP methyl ester  (cytosol)

17. Cleavage of ester from pimeloyl-ACP methyl ester (BioH), EC 3.1.1.85
   H2O + Pimeloyl-ACP methyl ester → H+ + methanol + Pimeloyl-ACP  (cytosol)
   Genes: 1073383.3.1083_4.peg

Subsystem: Biotin metabolism